Path2Models BMID000000140381: Carbon fixation pathways in prokaryotes
Organism: Leptothrix cholodnii (strain ATCC 51168 / LMG 8142 / SP-6)
35 reactions and 97 genes.
The model assigns no subsystems; reactions are grouped by the KEGG pathway of their KEGG reaction, so a group may be only a fragment of its pathway. Arrows are two-way because the pipeline did not curate directions.

- ADP + phosphate + succinyl-CoA(5-) ⇌ CoA + succinate(2-) + ATP in the intracellular. Succinate:CoA ligase (ADP-forming) (EC 6.2.1.4, 6.2.1.5), encoded by Lcho_0494 or Lcho_0495 or Lcho_2699 or Lcho_2700. KEGG R00405.
- H(+) + succinate(2-) + FAD ⇌ H(+) + FADH2 + fumarate(2-) in the intracellular. Succinate:(acceptor) oxidoreductase (EC 1.3.5.1, 1.3.99.1), encoded by Lcho_2703 or Lcho_2704 or Lcho_2705 or Lcho_2706. KEGG R00408.
- H2O + fumarate(2-) ⇌ (S)-malate in the intracellular. (S)-malate hydro-lyase (fumarate-forming) (EC 4.2.1.2), encoded by Lcho_3065 or MetaCyc_GHYL_3110_MONOMER. KEGG R01082.
- H(+) + NADH(2-) + oxaloacetate ⇌ NAD(+) + (S)-malate in the intracellular. (S)-malate:NAD+ oxidoreductase (EC 1.1.1.299, 1.1.1.37, 1.1.1.38), encoded by Lcho_2708 or MetaCyc_GHYL_2095_MONOMER. KEGG R00342.
- succinyl-CoA(5-) + (S)-malate ⇌ (S)-malyl-CoA + succinate(2-) in the intracellular. succinyl-CoA:malate CoA-transferase (EC 2.8.3.-), encoded by Lcho_0494 or Lcho_0495 or Lcho_2699 or Lcho_2700. KEGG R00406.
- acetyl-CoA(4-) + glyoxylate ⇌ (S)-malyl-CoA in the intracellular. (3S)-3-carboxy-3-hydroxypropanoyl-CoA glyoxylate-lyase (acetyl-CoA-forming) (EC 4.1.3.24), no gene assigned. KEGG R00473.
- H(+) + NADH(2-) + acetoacetyl-CoA(4-) ⇌ (S)-3-hydroxybutanoyl-CoA(4-) + NAD(+) in the intracellular. (S)-3-Hydroxybutanoyl-CoA:NAD+ oxidoreductase (EC 1.1.1.157, 1.1.1.211, 1.1.1.35), encoded by Lcho_0845 or Lcho_4031 or Lcho_1197 or Lcho_3629 or Lcho_3663. KEGG R01975.
- H2O + crotonoyl-CoA(4-) ⇌ (S)-3-hydroxybutanoyl-CoA(4-) in the intracellular. (S)-3-Hydroxybutanoyl-CoA hydro-lyase (EC 4.2.1.-, 4.2.1.116, 4.2.1.17, 4.2.1.55), encoded by Lcho_1190 or MetaCyc_GHYL_266_MONOMER or MetaCyc_GHYL_1005_MONOMER or MetaCyc_GHYL_1207_MONOMER or MetaCyc_GHYL_1213_MONOMER or MetaCyc_GHYL_1309_MONOMER or MetaCyc_GHYL_2109_MONOMER or MetaCyc_GHYL_2151_MONOMER or MetaCyc_GHYL_2442_MONOMER or MetaCyc_GHYL_2490_MONOMER or MetaCyc_GHYL_3616_MONOMER or MetaCyc_GHYL_3710_MONOMER or MetaCyc_GHYL_4084_MONOMER. KEGG R03026.
- H(+) + NADH(2-) + (6R)-5,10-methylenetetrahydrofolate ⇌ 5-methyltetrahydrofolate(2-) + NAD(+) in the intracellular. 5-methyltetrahydrofolate:NAD+ oxidoreductase (EC 1.5.1.20), encoded by Lcho_0117 or MetaCyc_GHYL_117_MONOMER. KEGG R07168.
- H2O + cis-aconitate(3-) ⇌ isocitrate(3-) in the intracellular. isocitrate hydro-lyase (cis-aconitate-forming) (EC 4.2.1.3), encoded by Lcho_2711. KEGG R01900.
- CO(2) + 2-oxoglutarate + NADPH ⇌ NADP(+) + isocitrate(3-) in the intracellular. Isocitrate:NADP+ oxidoreductase (decarboxylating) (EC 1.1.1.42), encoded by Lcho_2769 or Lcho_4382 or Lcho_4250. KEGG R00267.
- H(+) + 3-oxopropanoate + NADPH ⇌ NADP(+) + 3-hydroxypropanoate in the intracellular. 3-hydroxypropionate:NADP+ oxidoreductase (EC 1.1.1.-, 1.1.1.298), encoded by Lcho_1290. KEGG R09289.
- diphosphate(3-) + 3-hydroxypropanoyl-CoA(4-) + AMP ⇌ CoA + ATP + 3-hydroxypropanoate in the intracellular. 3-hydroxypropionate:CoA ligase (AMP-forming) (EC 6.2.1.36), encoded by MetaCyc_GHYL_2735_MONOMER. KEGG R09286.
- H(+) + malonyl-CoA(5-) + NADPH ⇌ CoA + 3-oxopropanoate + NADP(+) in the intracellular. 3-oxopropanoate:NADP+ oxidoreductase (CoA-malonylating) (EC 1.2.1.-, 1.2.1.18, 1.2.1.75), encoded by Lcho_3332. KEGG R00740.
- (6R)-5,10-methylenetetrahydrofolate + NADP(+) ⇌ (6R)-5,10-methenyltetrahydrofolate + NADPH in the intracellular. 5,10-methylenetetrahydrofolate:NADP+ oxidoreductase (EC 1.5.1.5), encoded by Lcho_0175 or Lcho_1643 or MetaCyc_GHYL_3197_MONOMER. KEGG R01220.
- H2O + (6R)-5,10-methenyltetrahydrofolate ⇌ H(+) + 10-formyltetrahydrofolate(2-) in the intracellular. 5,10-Methenyltetrahydrofolate 5-hydrolase (decyclizing) (EC 3.5.4.9, 6.3.4.3), encoded by Lcho_0175 or Lcho_1643 or MetaCyc_GHYL_175_MONOMER or MetaCyc_GHYL_1662_MONOMER. KEGG R01655.
- ATP + formate + (6S)-5,6,7,8-tetrahydrofolate ⇌ 10-formyltetrahydrofolate(2-) + ADP + phosphate in the intracellular. Formate:tetrahydrofolate ligase (ADP-forming) (EC 3.5.4.9, 6.3.4.3), encoded by Lcho_0122 or Lcho_0532 or Lcho_0740 or MetaCyc_GHYL_175_MONOMER. KEGG R00943.
- formate + NADP(+) ⇌ CO(2) + NADPH in the intracellular. formate:NADP+ oxidoreductase (EC 1.2.1.2, 1.2.1.43), encoded by Lcho_2750 or Lcho_2752 or Lcho_3725 or Lcho_3727 or Lcho_3728 or MetaCyc_GHYL_2794_MONOMER or MetaCyc_GHYL_3773_MONOMER. KEGG R00134.
- H(+) + CO(2) + reduced ferredoxin + acetyl-CoA(4-) ⇌ CoA + oxidized ferredoxin + pyruvate in the intracellular. pyruvate:ferredoxin 2-oxidoreductase (CoA-acetylating) (EC 1.2.7.-, 1.2.7.1), encoded by Lcho_2149 or Lcho_2150 or Lcho_2151 or Lcho_1646 or Lcho_1647 or Lcho_1648 or Lcho_2881 or MetaCyc_GHYL_2183_MONOMER. KEGG R01196.
- 2 H(+) + CO(2) + 2 reduced ferredoxin + succinyl-CoA(5-) ⇌ CoA + 2 oxidized ferredoxin + 2-oxoglutarate in the intracellular. 2-oxoglutarate:ferredoxin oxidoreductase (decarboxylating) (EC 1.2.7.3), encoded by Lcho_1648 or Lcho_2881 or Lcho_2883 or Lcho_2884. KEGG R01197.
- H2O + pyruvate + ATP ⇌ 2 H(+) + AMP + phosphoenolpyruvate + phosphate in the intracellular. ATP:pyruvate,water phosphotransferase (EC 2.7.9.2), encoded by Lcho_2833 or Lcho_0360 or MetaCyc_GHYL_2879_MONOMER. KEGG R00199.
- H(+) + oxaloacetate + phosphate ⇌ CO(2) + H2O + phosphoenolpyruvate in the intracellular. phosphate:oxaloacetate carboxy-lyase (adding phosphate;phosphoenolpyruvate-forming) (EC 4.1.1.31), encoded by Lcho_0763 or Lcho_3945. KEGG R00345.
- pyruvate + ATP + bicarbonate ⇌ H(+) + oxaloacetate + ADP + phosphate in the intracellular. Pyruvate:carbon-dioxide ligase (ADP-forming) (EC 6.4.1.1), no gene assigned. KEGG R00344.
- CoA + citrate + ATP ⇌ acetyl-CoA(4-) + oxaloacetate + ADP + phosphate in the intracellular. acetyl-CoA:oxaloacetate C-acetyltransferase [(pro-S)-carboxymethyl-forming, ADP-phosphorylating] (EC 2.3.3.8, 4.1.3.6), encoded by Lcho_2701 or Lcho_2417 or Lcho_2709. KEGG R00352.
- diphosphate(3-) + AMP + acetyl-CoA(4-) ⇌ CoA + acetate + ATP in the intracellular. Acetate:CoA ligase (AMP-forming) (EC 6.2.1.1), encoded by Lcho_3063 or MetaCyc_GHYL_3108_MONOMER. KEGG R00235.
- acetyl phosphate(2-) + ADP ⇌ acetate + ATP in the intracellular. ATP:acetate phosphotransferase (EC 2.7.2.1, 2.7.2.15), encoded by Lcho_0560 or Lcho_2798 or MetaCyc_GHYL_565_MONOMER or MetaCyc_GHYL_2843_MONOMER. KEGG R00315.
- CoA + acetoacetyl-CoA(4-) ⇌ 2 acetyl-CoA(4-) in the intracellular. Acetyl-CoA:acetyl-CoA C-acetyltransferase (EC 2.3.1.16, 2.3.1.9), encoded by Lcho_0040 or Lcho_1198 or Lcho_2086 or Lcho_2370 or Lcho_3854 or Lcho_4205. KEGG R00238.
- H(+) + malonyl-CoA(5-) + ADP + phosphate ⇌ acetyl-CoA(4-) + ATP + bicarbonate in the intracellular. Acetyl-CoA:carbon-dioxide ligase (ADP-forming) (EC 6.4.1.2), encoded by Lcho_1672 or Lcho_1684 or Lcho_3985 or Lcho_3986. KEGG R00742.
- H(+) + (S)-methylmalonyl-CoA(5-) + ADP + phosphate ⇌ ATP + bicarbonate + propionyl-CoA(4-) in the intracellular. Propanoyl-CoA:carbon-dioxide ligase (ADP-forming) (EC 6.4.1.3), encoded by Lcho_2693 or Lcho_2694. KEGG R01859.
- CoA + acetyl phosphate(2-) ⇌ acetyl-CoA(4-) + phosphate in the intracellular. acetyl-CoA:phosphate acetyltransferase (EC 2.3.1.8), encoded by MetaCyc_GHYL_2842_MONOMER. KEGG R00230.
- H2O + cis-aconitate(3-) ⇌ citrate in the intracellular. citrate hydro-lyase (cis-aconitate-forming) (EC 4.2.1.3, 4.2.1.4), encoded by Lcho_2711 or MetaCyc_GHYL_2755_MONOMER. KEGG R01325.
- succinyl-CoA(5-) ⇌ (R)-methylmalonyl-CoA(5-) in the intracellular. (R)-Methylmalonyl-CoA CoA-carbonylmutase (EC 5.4.99.2), encoded by Lcho_2697 or Lcho_3844. KEGG R00833.
- H2O + acryloyl-CoA(4-) ⇌ 3-hydroxypropanoyl-CoA(4-) in the intracellular. 3-Hydroxypropionyl-CoA hydro-lyase (EC 4.2.1.116, 4.2.1.17), encoded by Lcho_1190 or MetaCyc_GHYL_2735_MONOMER. KEGG R03045.
- (3S)-citramalyl-CoA(5-) ⇌ mesaconyl-C4-CoA + H2O in the intracellular. (3S)-citramalyl-CoA hydro-lyase (mesaconyl-C4-CoA-forming), encoded by Lcho_0819 or Lcho_2415. KEGG R09282.
- crotonoyl-CoA(4-) ⇌ vinylacetyl-CoA(4-) in the intracellular. Vinylacetyl-CoA delta3-delta2-isomerase (EC 5.3.3.3), encoded by MetaCyc_GHYL_3040_MONOMER. KEGG R03031.